One subsystem of Arnold2014_fum2_Cntl_Loopless_tpt2 (HAHerrmann/FluxSamplingCol0Fum2), a genome-scale metabolic model of Arabidopsis thaliana: 6 reactions and 13 genes.

- Serine + Acetyl-Coenzyme A → O-Acetyl-L-serine + Coenzyme A in the cytosol. Ser O-acetyltransferase (EC 2.3.1.30), encoded by 6*(SERAT2;1 [AT1G55920] or ATSERAT3;1 [AT2G17640] or SERAT2;2 [AT3G13110] or SERAT3;2 [AT4G35640] or SERAT1;1 [AT5G56760]). Closed in the default model.
- Hydrogen sulfide + O-Acetyl-L-serine → Cysteine + H+, proton + Acetate in the cytosol. Cys synthase (EC 2.5.1.47), encoded by 2*(OASA1 [AT4G14880] or OASA2 [AT3G22460]). Closed in the default model.
- Serine + Acetyl-Coenzyme A → O-Acetyl-L-serine + Coenzyme A in the chloroplast. Ser O-acetyltransferase (EC 2.3.1.30), encoded by 6*(SERAT2;1 [AT1G55920] or SERAT2;2 [AT3G13110]). Closed in the default model.
- O-Acetyl-L-serine + Hydrogen sulfide → H+, proton + Acetate + Cysteine in the chloroplast. Cys synthase (EC 2.5.1.47), encoded by 2*(CYSC1 [AT3G61440] or CS26 [AT3G03630] or OASA1 [AT4G14880] or OASB [AT2G43750]). Closed in the default model.
- Serine + Acetyl-Coenzyme A → O-Acetyl-L-serine + Coenzyme A in the mitochondrion. Ser O-acetyltransferase (EC 2.3.1.30), encoded by 6*(SERAT2;1 [AT1G55920] or SERAT2;2 [AT3G13110]). Closed in the default model.
- O-Acetyl-L-serine + Hydrogen sulfide → H+, proton + Acetate + Cysteine in the mitochondrion. Cys synthase (EC 2.5.1.47), encoded by 2*(CYSC1 [AT3G61440] or CS26 [AT3G03630] or OASB [AT2G43750] or CYSD2 [AT5G28020]). Closed in the default model.

Subsystem: cysteine synthesis